Tepidimicrobiaceae_MAG_10__testmultiplegenomes_RAST_fbamodel_SEED_model (TheMEMOLab/SalmonMicrobialGenomeAtlas_SMGA): Fatty acid biosynthesis
Organism: an organism or community that the file does not name
12 reactions and 5 genes.
The model file names no subsystems; reactions are grouped by the subsystem or pathway that their identifiers have in BiGG, VMH, KEGG or MetaCyc, so a group may be only a fragment of its pathway.

1. Acyl carrier protein acetyltransferase (rxn05458_c0)
   CoA + H+ + hexadecanoyl-acp <=> Palmitoyl-CoA + ACP  (cytosol_0)
   Genes: Tepidimicrobiaceae_MAG_10__testmultiplegenomes.RAST.CDS.307

2. Malonyl CoA acyl carrier protein S malonyltransferase (rxn05465_c0), EC 2.3.1.39, 2.3.1.85, 2.3.1.86
   H+ + Malonyl-CoA + ACP <=> CoA + Malonyl-acyl-carrierprotein-  (cytosol_0)
   Genes: (Tepidimicrobiaceae_MAG_10__testmultiplegenomes.RAST.CDS.305 or Tepidimicrobiaceae_MAG_10__testmultiplegenomes.RAST.CDS.1537) or Tepidimicrobiaceae_MAG_10__testmultiplegenomes.RAST.CDS.307

3. dodecanoyl acyl carrier protein malonyl acyl carrier protein C acyltransferase decarboxylating (rxn05345_c0), EC 2.3.1.179, 2.3.1.180, 2.3.1.41
   Malonyl-acyl-carrierprotein- + Dodecanoyl-ACP => 3-oxotetradecanoyl-acp + ACP + CO2  (cytosol_0)
   Genes: unknown gene

4. 3R 3 Hydroxytetradecanoyl acyl carrier protein NADP plus oxidoreductase (rxn05342_c0), EC 1.1.1.100, 2.3.1.85, 2.3.1.86
   NADP + HMA <=> NADPH + 3-oxotetradecanoyl-acp  (cytosol_0)
   Genes: Tepidimicrobiaceae_MAG_10__testmultiplegenomes.RAST.CDS.306

5. acetyl-CoA:[acyl-carrier-protein] S-acetyltransferase (rxn05349_c0), EC 2.3.1.179, 2.3.1.180, 2.3.1.38
   Acetyl-CoA + ACP <=> CoA + Acetyl-ACP  (cytosol_0)
   Genes: Tepidimicrobiaceae_MAG_10__testmultiplegenomes.RAST.CDS.305 or Tepidimicrobiaceae_MAG_10__testmultiplegenomes.RAST.CDS.1537

6. (3R)-3-Hydroxypalmitoyl-[acyl-carrier-protein]:NADP+ oxidoreductase (rxn05336_c0), EC 1.1.1.100, 2.3.1.85, 2.3.1.86
   NADP + R-3-hydroxypalmitoyl-acyl-carrierprotein- <=> NADPH + 3-oxohexadecanoyl-acp  (cytosol_0)
   Genes: Tepidimicrobiaceae_MAG_10__testmultiplegenomes.RAST.CDS.306

7. (3R)-3-Hydroxydodecanoyl-[acyl-carrier-protein]:NADP+ oxidoreductase (rxn05340_c0), EC 1.1.1.100, 2.3.1.85, 2.3.1.86
   NADP + D-3-Hydroxydodecanoyl-[acp] <=> NADPH + 3-oxododecanoyl-acp  (cytosol_0)
   Genes: Tepidimicrobiaceae_MAG_10__testmultiplegenomes.RAST.CDS.306

8. (3R)-3-Hydroxydecanoyl-[acyl-carrier-protein]:NADP+ oxidoreductase (rxn05338_c0), EC 1.1.1.100, 2.3.1.85, 2.3.1.86
   NADP + (R)-3-Hydroxydecanoyl-[acyl-carrier protein] <=> NADPH + H+ + 3-oxodecanoyl-acp  (cytosol_0)
   Genes: Tepidimicrobiaceae_MAG_10__testmultiplegenomes.RAST.CDS.306

9. (3R)-3-Hydroxyhexanoyl-[acyl-carrier-protein]:NADP+ oxidoreductase (rxn05337_c0), EC 1.1.1.100, 2.3.1.85, 2.3.1.86
   NADP + D-3-Hydroxyhexanoyl-[acp] <=> NADPH + 3-Oxohexanoyl-[acp]  (cytosol_0)
   Genes: Tepidimicrobiaceae_MAG_10__testmultiplegenomes.RAST.CDS.306

10. (3R)-3-Hydroxybutanoyl-[acyl-carrier protein]:NADP+ oxidoreductase (rxn05339_c0), EC 1.1.1.100, 2.3.1.85, 2.3.1.86
   NADP + (R)-3-Hydroxybutanoyl-[acyl-carrier protein] <=> NADPH + Acetoacetyl-ACP  (cytosol_0)
   Genes: Tepidimicrobiaceae_MAG_10__testmultiplegenomes.RAST.CDS.306

11. Acetyl-CoA:carbon-dioxide ligase (ADP-forming) (rxn00533_c0), EC 6.4.1.2
   ATP + Acetyl-CoA + H2CO3 => ADP + Phosphate + H+ + Malonyl-CoA  (cytosol_0)
   Genes: Tepidimicrobiaceae_MAG_10__testmultiplegenomes.RAST.CDS.1100 or Tepidimicrobiaceae_MAG_10__testmultiplegenomes.RAST.CDS.1100

12. (3R)-3-Hydroxyoctanoyl-[acyl-carrier-protein]:NADP+ oxidoreductase (rxn05341_c0), EC 1.1.1.100, 2.3.1.85, 2.3.1.86
   NADP + (R)-3-Hydroxyoctanoyl-[acyl-carrier protein] <=> NADPH + H+ + 3-oxooctanoyl-acp  (cytosol_0)
   Genes: Tepidimicrobiaceae_MAG_10__testmultiplegenomes.RAST.CDS.306

Genes: Tepidimicrobiaceae_MAG_10__testmultiplegenomes.RAST.CDS.307, Tepidimicrobiaceae_MAG_10__testmultiplegenomes.RAST.CDS.306, Tepidimicrobiaceae_MAG_10__testmultiplegenomes.RAST.CDS.305, Tepidimicrobiaceae_MAG_10__testmultiplegenomes.RAST.CDS.1537, Tepidimicrobiaceae_MAG_10__testmultiplegenomes.RAST.CDS.1100